Pyruvate metabolism - Thermosynechococcus sp. CL-1
KEGG pathway thec00620
Organism: Thermosynechococcus sp. CL-1 (Prokaryotes > Bacteria > Cyanobacteriota > Thermosynechococcus)
The steps and any description are KEGG's general ones. This genome's genes are matched to them by orthology.
Only part of this genome's gene assignments is listed here.
Class: Metabolism > Carbohydrate metabolism

## Reactions
- Pyruvate + Thiamin diphosphate => 2-(alpha-Hydroxyethyl)thiamine diphosphate. Pyruvate + Thiamin diphosphate <=> 2-(alpha-Hydroxyethyl)thiamine diphosphate + CO2 (R00014, EC 1.2.4.1). Catalysed by pyruvate dehydrogenase E1 component subunit alpha: pdhA (FFX45_10565).
- 2-(alpha-Hydroxyethyl)thiamine diphosphate + Enzyme N6-(lipoyl)lysine <=> [Dihydrolipoyllysine-residue acetyltransferase] S-acetyldihydrolipoyllysine + Thiamin diphosphate (R03270, EC 1.2.4.1). Catalysed by pyruvate dehydrogenase E1 component subunit alpha: pdhA.
- [Dihydrolipoyllysine-residue acetyltransferase] S-acetyldihydrolipoyllysine <=> Acetyl-CoA + Enzyme N6-(dihydrolipoyl)lysine. Acetyl-CoA + Enzyme N6-(dihydrolipoyl)lysine <=> CoA + [Dihydrolipoyllysine-residue acetyltransferase] S-acetyldihydrolipoyllysine (R02569, EC 2.3.1.12). Catalysed by pyruvate dehydrogenase E2 component (dihydrolipoyllysine-residue acetyltransferase): FFX45_09700.
- Enzyme N6-(dihydrolipoyl)lysine <=> Enzyme N6-(lipoyl)lysine. Enzyme N6-(dihydrolipoyl)lysine + NAD+ <=> Enzyme N6-(lipoyl)lysine + NADH + H+ (R07618, EC 1.8.1.4). Catalysed by dihydrolipoyl dehydrogenase: lpdA (FFX45_01660).
- Phosphoenolpyruvate => Oxaloacetate. Orthophosphate + Oxaloacetate <=> H2O + Phosphoenolpyruvate + CO2 (R00345, EC 4.1.1.31). Catalysed by phosphoenolpyruvate carboxylase: FFX45_02945.
- Pyruvate <=> Phosphoenolpyruvate. ATP + Pyruvate + H2O <=> AMP + Phosphoenolpyruvate + Orthophosphate (R00199, EC 2.7.9.2). Catalysed by pyruvate, water dikinase: ppsA (FFX45_12280).
- Phosphoenolpyruvate => Pyruvate. ATP + Pyruvate <=> ADP + Phosphoenolpyruvate (R00200, EC 2.7.1.40). Catalysed by pyruvate kinase: FFX45_00975, pyk (FFX45_04800), pyk (FFX45_09370).
- Acetyl-CoA + Formate <=> Pyruvate. Acetyl-CoA + Formate <=> CoA + Pyruvate (R00212, EC 2.3.1.54). Catalysed by formate C-acetyltransferase: pflB (FFX45_01475).
- Acetate <=> Acetyl adenylate. ATP + Acetate <=> Diphosphate + Acetyl adenylate (R00316, EC 6.2.1.1). Catalysed by acetyl-CoA synthetase: acs (FFX45_01565).
- Acetyl adenylate <=> Acetyl-CoA. Acetyl adenylate + CoA <=> AMP + Acetyl-CoA (R00236, EC 6.2.1.1). Catalysed by acetyl-CoA synthetase: acs.
- Acetyl-CoA => Malonyl-CoA. ATP + Acetyl-CoA + HCO3- <=> ADP + Orthophosphate + Malonyl-CoA (R00742, EC 6.4.1.2). Catalysed by acetyl-CoA carboxylase, biotin carboxylase subunit: accC (FFX45_07560); acetyl-CoA carboxylase biotin carboxyl carrier protein: accB (FFX45_09680).
- Acetyl-CoA => alpha-Isopropylmalate. alpha-Isopropylmalate + CoA <=> Acetyl-CoA + 3-Methyl-2-oxobutanoic acid + H2O (R01213, EC 2.3.3.13). Catalysed by 2-isopropylmalate synthase: FFX45_08995.
- Phosphoenolpyruvate => Pyruvate. Nucleoside triphosphate + Pyruvate <=> NDP + Phosphoenolpyruvate (R02320, EC 2.7.1.40). Catalysed by pyruvate kinase: FFX45_00975, pyk.
- (S)-Malate <=> Fumarate. (S)-Malate <=> Fumarate + H2O (R01082, EC 4.2.1.2). Catalysed by fumarate hydratase, class II: fumC (FFX45_08085).
- Acetaldehyde <=> Acetyl-CoA. Acetaldehyde + CoA + NAD+ <=> Acetyl-CoA + NADH + H+ (R00228, EC 1.2.1.10). Catalysed by acetaldehyde dehydrogenase / alcohol dehydrogenase: adhE (FFX45_11240).
- Ethanol <=> Acetaldehyde. Ethanol + NAD+ <=> Acetaldehyde + NADH + H+ (R00754, EC 1.1.1.1). Catalysed by acetaldehyde dehydrogenase / alcohol dehydrogenase: adhE.
- (R)-S-Lactoylglutathione => (R)-Lactate. (R)-S-Lactoylglutathione + H2O <=> Glutathione + (R)-Lactate (R01736, EC 3.1.2.6). Catalysed by hydroxyacylglutathione hydrolase: gloB (FFX45_05840).
